Murein Recycling in an organism or community that the file does not name
Subsystem of E3M18 (sirno/niche_expansion_data), a genome-scale metabolic model of an organism or community that the file does not name. It holds 31 reactions and 15 genes.
The model file names no subsystems; reactions are grouped by the subsystem or pathway that their identifiers have in BiGG, VMH, KEGG or MetaCyc, so a group may be only a fragment of its pathway.

1. D-alanine-D-alanine dipeptidase (ALAALAD), EC 3.4.13.22
   D-Alanyl-D-alanine + H2O → 2 D-Alanine  (cytosol)
   Genes: SEED_fig_6666666_289143_peg_4722

2. L-alanyl-gamma-glutamate epimerase (ALAGLUE), EC 5.1.1.20
   L-alanine-D-glutamate ⇌ L-alanine-L-glutamate  (cytosol)
   Genes: SEED_fig_6666666_289143_peg_4374

3. L-alanyl-gamma-L-glutamate peptidase (LALGP), EC 3.4.13.18
   L-alanine-L-glutamate + H2O → L-Alanine + L-Glutamate  (cytosol)
   Genes: SEED_fig_6666666_289143_peg_2988

4. Murein D,D-endopeptidase (murein5px4p) (periplasm) (MDDEP3pp)
   H2O + Two disacharide linked murein units, pentapeptide crosslinked tetrapeptide (A2pm->D-ala) (middle of chain) → Two linked disacharide pentapeptide and tetrapeptide murein units (uncrosslinked, middle of chain)  (periplasm)
   Genes: SEED_fig_6666666_289143_peg_4384

5. Murein D,D-endopeptidase (murein4px4px4p) (periplasm) (MDDEP4pp)
   H2O + Three disacharide linked murein units (tetrapeptide crosslinked tetrapeptide (A2pm->D-ala) & tetrapeptide corsslinked tetrapeptide (A2pm->D-ala)) (middle of chain) → Three disacharide linked murein units (tetrapeptide crosslinked tetrapeptide (A2pm->D-ala), one uncrosslinked tetrapaptide) (middle of chain)  (periplasm)
   Genes: SEED_fig_6666666_289143_peg_4384

6. Murein lytic transglycosylase (murein4px4p4p) (periplasm) (MLTGY4pp)
   Three disacharide linked murein units (tetrapeptide crosslinked tetrapeptide (A2pm->D-ala), one uncrosslinked tetrapaptide) (middle of chain) → N-Acetyl-D-glucosamine(anhydrous)N-Acetylmuramyl-tetrapeptide + Two disacharide linked murein units, tetrapeptide corsslinked tetrapeptide (A2pm->D-ala) (middle of chain)  (periplasm)
   Genes: SEED_fig_6666666_289143_peg_3433

7. GlcNAc-anhMurNAc tetrapeptide transport in via proton symport (periplasm) (AGM4Pt2pp)
   N-Acetyl-D-glucosamine(anhydrous)N-Acetylmuramyl-tetrapeptide [periplasm] + H+ [periplasm] → N-Acetyl-D-glucosamine(anhydrous)N-Acetylmuramyl-tetrapeptide [cytosol] + H+ [cytosol]
   Genes: SEED_fig_6666666_289143_peg_2932

8. N-Acetyl-D-glucosamine(anhydrous)N-Acetylmuramyl-tetrapeptide amidase (AGM4PA)
   N-Acetyl-D-glucosamine(anhydrous)N-Acetylmuramyl-tetrapeptide + H2O → L-alanine-D-glutamate-meso-2,6-diaminoheptanedioate-D-alanine + N-Acetyl-D-glucosamine(anhydrous)N-Acetylmuramic acid  (cytosol)
   Genes: SEED_fig_6666666_289143_peg_2747

9. Tetrapeptide L,D-carboxypeptidase (4PCP)
   L-alanine-D-glutamate-meso-2,6-diaminoheptanedioate-D-alanine + H2O → L-alanine-D-glutamate-meso-2,6-diaminoheptanedioate + D-Alanine  (cytosol)
   Genes: SEED_fig_6666666_289143_peg_2200

10. UDP-N-acetylmuramate:L-alanyl-gamma-D-glutamyl-meso-diaminopimelate ligase (UM3PL)
   L-alanine-D-glutamate-meso-2,6-diaminoheptanedioate + ATP + UDP-N-acetylmuramate → ADP + H+ + Phosphate + UDP-N-acetylmuramoyl-L-alanyl-D-gamma-glutamyl-meso-2,6-diaminopimelate  (cytosol)
   Genes: SEED_fig_6666666_289143_peg_4911

11. UDP-N-acetylmuramate:L-alanyl-gamma-D-glutamyl-meso-diaminopimelate-D-alanine ligase (UM4PL)
   L-alanine-D-glutamate-meso-2,6-diaminoheptanedioate-D-alanine + ATP + UDP-N-acetylmuramate → ADP + H+ + Phosphate + UDP-N-acetylmuramoyl-L-alanyl-D-gamma-glutamyl-meso-2,6-diaminopimelate-D-alanine  (cytosol)
   Genes: SEED_fig_6666666_289143_peg_4911

12. UDP-N-acetylmuramoyl-L-alanyl-D-gamma-glutamyl-meso-2,6-diaminopimelate-D-alanine L,D-carboxypeptidase (UM4PCP)
   H2O + UDP-N-acetylmuramoyl-L-alanyl-D-gamma-glutamyl-meso-2,6-diaminopimelate-D-alanine → D-Alanine + UDP-N-acetylmuramoyl-L-alanyl-D-gamma-glutamyl-meso-2,6-diaminopimelate  (cytosol)
   Genes: SEED_fig_6666666_289143_peg_2200

13. N-Acetyl-D-glucosamine(anhydrous)N-Acetylmuramyl beta -1,4-N-acetylglucosaminidase (AGMH)
   N-Acetyl-D-glucosamine(anhydrous)N-Acetylmuramic acid + H2O → N-Acetyl-D-glucosamine + 1,6-anhydrous-N-Acetylmuramate  (cytosol)

14. N-acetylglucosamine kinase (ACGAMK), EC 2.7.1.59
   N-Acetyl-D-glucosamine + ATP → N-Acetyl-D-glucosamine 6-phosphate + ADP + H+  (cytosol)

15. 1,6-anhydrous-N-Acetylmuramate kinase (ANHMK)
   1,6-anhydrous-N-Acetylmuramate + ATP + H2O → N-acetylmuramate 6-phosphate + ADP + H+  (cytosol)
   Genes: SEED_fig_6666666_289143_peg_2929

16. N-Acetyl-D-glucosamine(anhydrous)N-Acetylmuramyl-tetrapeptide L,D-carboxypeptidase (AGM4PCP)
   N-Acetyl-D-glucosamine(anhydrous)N-Acetylmuramyl-tetrapeptide + H2O → D-Alanine + N-Acetyl-D-glucosamine(anhydrous)N-Acetylmuramyl-tripeptide  (cytosol)
   Genes: SEED_fig_6666666_289143_peg_2200

17. N-Acetyl-D-glucosamine(anhydrous)N-Acetylmuramyl-tripeptide amidase (AGM3PA)
   N-Acetyl-D-glucosamine(anhydrous)N-Acetylmuramyl-tripeptide + H2O → L-alanine-D-glutamate-meso-2,6-diaminoheptanedioate + N-Acetyl-D-glucosamine(anhydrous)N-Acetylmuramic acid  (cytosol)
   Genes: SEED_fig_6666666_289143_peg_2747

18. N-Acetyl-D-glucosamine(anhydrous)N-Acetylmuramyl-tetrapeptide beta -1,4-N-acetylglucosaminidase (AGM4PH)
   N-Acetyl-D-glucosamine(anhydrous)N-Acetylmuramyl-tetrapeptide + H2O → N-Acetyl-D-glucosamine + 1,6-anhydrous-N-Acetylmuramyl-tetrapeptide  (cytosol)

19. Anhydrous-N-Acetylmuramyl-tetrapeptide amidase (AM4PA)
   1,6-anhydrous-N-Acetylmuramyl-tetrapeptide + H2O → L-alanine-D-glutamate-meso-2,6-diaminoheptanedioate-D-alanine + 1,6-anhydrous-N-Acetylmuramate  (cytosol)
   Genes: SEED_fig_6666666_289143_peg_2747

20. Anhydrous-N-Acetylmuramyl-tetrapeptide L,D-carboxypeptidase (AM4PCP)
   1,6-anhydrous-N-Acetylmuramyl-tetrapeptide + H2O → D-Alanine + 1,6-anhydrous-N-Acetylmuramyl-tripeptide  (cytosol)
   Genes: SEED_fig_6666666_289143_peg_2200

21. Anhydrous-N-Acetylmuramyl-tripeptide amidase (AM3PA)
   1,6-anhydrous-N-Acetylmuramyl-tripeptide + H2O → L-alanine-D-glutamate-meso-2,6-diaminoheptanedioate + 1,6-anhydrous-N-Acetylmuramate  (cytosol)
   Genes: SEED_fig_6666666_289143_peg_2747

22. Murein D,D-endopeptidase (murein4px4p) (periplasm) (MDDEP1pp)
   H2O + Two disacharide linked murein units, tetrapeptide corsslinked tetrapeptide (A2pm->D-ala) (middle of chain) → Two linked disacharide tetrapeptide murein units (uncrosslinked, middle of chain)  (periplasm)
   Genes: SEED_fig_6666666_289143_peg_4384

23. Murein lytic transglycosylase (murein4p4p) (periplasm) (MLTGY1pp)
   Two linked disacharide tetrapeptide murein units (uncrosslinked, middle of chain) → 2 N-Acetyl-D-glucosamine(anhydrous)N-Acetylmuramyl-tetrapeptide  (periplasm)
   Genes: SEED_fig_6666666_289143_peg_3433

24. Murein L,D-endopeptidase (murein3px3p) (periplasm) (MLDEP1pp)
   H2O + Two disacharide linked murein units, tripeptide crosslinked tripeptide (A2pm->A2pm) (middle of chain) → Two linked disacharide tripeptide murein units (uncrosslinked, middle of chain)  (periplasm)
   Genes: SEED_fig_6666666_289143_peg_1460 or SEED_fig_6666666_289143_peg_167 or SEED_fig_6666666_289143_peg_1826 or SEED_fig_6666666_289143_peg_3427 or SEED_fig_6666666_289143_peg_4655

25. Murein lytic transglycosylase (murein3p3p) (periplasm) (MLTGY3pp)
   Two linked disacharide tripeptide murein units (uncrosslinked, middle of chain) → 2 N-Acetyl-D-glucosamine(anhydrous)N-Acetylmuramyl-tripeptide  (periplasm)
   Genes: SEED_fig_6666666_289143_peg_3433

26. N-Acetyl-D-glucosamine(anhydrous)N-Acetylmuramyl-tripeptide amidase (periplasm) (AGM3PApp)
   N-Acetyl-D-glucosamine(anhydrous)N-Acetylmuramyl-tripeptide + H2O → L-alanine-D-glutamate-meso-2,6-diaminoheptanedioate + N-Acetyl-D-glucosamine(anhydrous)N-Acetylmuramic acid  (periplasm)
   Genes: SEED_fig_6666666_289143_peg_2747

27. Tripeptide (LalaDgluMdap) transport via ABC system (periplasm) (3PEPTabcpp)
   ATP [cytosol] + H2O [cytosol] + L-alanine-D-glutamate-meso-2,6-diaminoheptanedioate [periplasm] → L-alanine-D-glutamate-meso-2,6-diaminoheptanedioate [cytosol] + ADP [cytosol] + H+ [cytosol] + Phosphate [cytosol]

28. GlcNAc-anhMurNAc transport in via proton symport (periplasm) (AGMt2pp)
   N-Acetyl-D-glucosamine(anhydrous)N-Acetylmuramic acid [periplasm] + H+ [periplasm] → N-Acetyl-D-glucosamine(anhydrous)N-Acetylmuramic acid [cytosol] + H+ [cytosol]
   Genes: SEED_fig_6666666_289143_peg_2932

29. GlcNAc-anhMurNAc tripeptide transport in via proton symport (periplasm) (AGM3Pt2pp)
   N-Acetyl-D-glucosamine(anhydrous)N-Acetylmuramyl-tripeptide [periplasm] + H+ [periplasm] → N-Acetyl-D-glucosamine(anhydrous)N-Acetylmuramyl-tripeptide [cytosol] + H+ [cytosol]
   Genes: SEED_fig_6666666_289143_peg_2932

30. Murein L,D-endopeptidase (murein5px3p) (periplasm) (MLDEP2pp)
   H2O + Two disacharide linked murein units, pentapeptide corsslinked tripeptide (A2pm->A2pm) (middle of chain) → Two linked disacharide pentapeptide and tripeptide murein units (uncrosslinked, middle of chain)  (periplasm)
   Genes: SEED_fig_6666666_289143_peg_1460 or SEED_fig_6666666_289143_peg_167 or SEED_fig_6666666_289143_peg_1826 or SEED_fig_6666666_289143_peg_3427 or SEED_fig_6666666_289143_peg_4655

31. Murein lytic transglycosylase (murein4p3p) (periplasm) (MLTGY2pp)
   Two linked disacharide tetrapeptide and tripeptide murein units (uncrosslinked, middle of chain) → N-Acetyl-D-glucosamine(anhydrous)N-Acetylmuramyl-tripeptide + N-Acetyl-D-glucosamine(anhydrous)N-Acetylmuramyl-tetrapeptide  (periplasm)
   Genes: SEED_fig_6666666_289143_peg_3433

Genes: SEED_fig_6666666_289143_peg_2200, SEED_fig_6666666_289143_peg_2747, SEED_fig_6666666_289143_peg_2932, SEED_fig_6666666_289143_peg_4722, SEED_fig_6666666_289143_peg_4374, SEED_fig_6666666_289143_peg_2929, SEED_fig_6666666_289143_peg_2988, SEED_fig_6666666_289143_peg_4384, SEED_fig_6666666_289143_peg_1460, SEED_fig_6666666_289143_peg_167, SEED_fig_6666666_289143_peg_1826, SEED_fig_6666666_289143_peg_3427, SEED_fig_6666666_289143_peg_4655, SEED_fig_6666666_289143_peg_3433, SEED_fig_6666666_289143_peg_4911